Aromatic amino acid degradation in Yersinia pestis CO92
Subsystem of Yersinia_pestis_CO92_SEED_model (yw595/SEED), a genome-scale metabolic model of Yersinia pestis CO92. It holds 8 reactions and 6 genes.

- H+ + L-Tyrosine -> CO2 + Tyramine in the cytosol. L-Tyrosine carboxy-lyase (EC 4.1.1.25), encoded by peg.1317.
- L-Phenylalanine + H+ -> CO2 + Phenethylamine in the cytosol. L-Phenylalanine carboxy-lyase (EC 4.1.1.28), encoded by peg.1317.
- L-Tryptophan + H+ -> CO2 + Tryptamine in the cytosol. L-Tryptophan decarboxy-lyase (EC 4.1.1.28), encoded by peg.1317.
- O2 + Homoprotocatechuate -> H+ + 5-Carboxymethyl-2-hydroxymuconic semialdehyde in the cytosol. 3,4-Dihydroxyphenylacetate:oxygen 2,3-oxidoreductase (decyclizing) (EC 1.13.11.15), encoded by peg.1847.
- H2O + NAD + 5-Carboxymethyl-2-hydroxymuconic semialdehyde <-> NADH + 2 H+ + 5-Carboxymethyl-2-hydroxymuconate in the cytosol. 5-carboxymethyl-2-hydroxymuconic-semialdehyde:NAD+ oxidoreductase (EC 1.2.1.45), encoded by peg.1846.
- 5-Carboxymethyl-2-hydroxymuconate <-> 5-Carboxy-2-oxohept-3-enedioate in the cytosol. 5-Carboxymethyl-2-hydroxymuconate (EC 5.3.3.10), encoded by peg.1848.
- 2,4-Dihydroxyhept-2-enedioate -> H2O + 2-Oxohept-3-enedioate in the cytosol. rxn02883 (EC 4.2.1.-), encoded by peg.1849.
- 2,4-Dihydroxyhept-2-enedioate -> Pyruvate + 4-Oxobutanoate in the cytosol. rxn01203 (EC 4.1.2.-), encoded by peg.1850.

Genes: peg.1317, peg.1846, peg.1847, peg.1848, peg.1849, peg.1850